Lactobacillus_reuteri_MM4_1A_ (opencobra/cobratoolbox): Inositol phosphate metabolism
Organism: Limosilactobacillus reuteri MM4-1A
3 reactions and 1 gene.

reaction | equation | compartment | EC | gene rule | PMID
MI1PP: myo-inositol 1-phosphatase | H2O + 1D-myo-inositol 1-phosphate(2-) => phosphate + myo-inositol | cytosol | 3.1.3.25 | 548485.3.peg.1030 | -
MI3PP: myo-inositol 3-phosphatase | H2O + 1D-myo-inositol 3-phosphate(2-) => phosphate + myo-inositol | cytosol | 3.1.3.25 | 548485.3.peg.1030 | -
MI4PP: myo-inositol 4-phosphatase | H2O + 1D-myo-inositol 4-phosphate(2-) => phosphate + myo-inositol | cytosol | 3.1.3.25 | 548485.3.peg.1030 | -